Bacteroides_52 (cgj-tang/MAMBO_MCMC_run): Lysine biosynthesis
Organism: an organism or community that the file does not name
7 reactions and 10 genes.
The model file names no subsystems; reactions are grouped by the subsystem or pathway that their identifiers have in BiGG, VMH, KEGG or MetaCyc, so a group may be only a fragment of its pathway.

1. LL-2,6-Diaminoheptanedioate 2-epimerase (rxn01974_c0), EC 5.1.1.7
   LL-2,6-Diaminopimelate ⇌ meso-2,6-Diaminopimelate  (cytosol_0)
   Genes: (kb|g.3043.peg.1021) or (kb|g.3043.peg.3714) or (kb|g.3043.peg.1783)

2. meso-2,6-diaminoheptanedioate:NADP+ oxidoreductase (deaminating) (rxn01991_c0), EC 1.4.1.16
   H2O + NADP + meso-2,6-Diaminopimelate ⇌ NADPH + NH3 + H+ + L-2-Amino-6-oxopimelate  (cytosol_0)
   Genes: kb|g.3043.peg.1605

3. rxn03012 (rxn03012_c0), EC 3.5.99.-
   L-2-Amino-6-oxopimelate → H2O + H+ + tetrahydrodipicolinate  (cytosol_0)
   Genes: unknown gene

4. UDP-N-acetylmuramoyl-L-alanyl-D-glutamate:meso-2,6- (rxn02011_c0), EC 6.3.2.13
   ATP + meso-2,6-Diaminopimelate + UDP-N-acetylmuramoyl-L-alanyl-D-glutamate → ADP + Phosphate + H+ + UDP-N-acetylmuramoyl-L-alanyl-D-gamma-glutamyl-meso-2-6-diaminopimelate  (cytosol_0)
   Genes: kb|g.3043.peg.2429

5. UDP-N-acetylmuramoyl-L-alanyl-D-glutamyl-meso-2,6- (rxn03164_c0), EC 6.3.2.10, 6.3.2.15
   ATP + Ala-Ala + UDP-N-acetylmuramoyl-L-alanyl-D-gamma-glutamyl-meso-2-6-diaminopimelate → ADP + Phosphate + H+ + UDP-N-acetylmuramoyl-L-alanyl-D-glutamyl-6-carboxy-L-lysyl-D-alanyl- D-alanine  (cytosol_0)
   Genes: (kb|g.3043.peg.169) or (kb|g.3043.peg.3038)

6. meso-2,6-Diaminoheptanedioate carboxy-lyase (rxn00313_c0), EC 4.1.1.20
   H+ + meso-2,6-Diaminopimelate ⇌ CO2 + L-Lysine  (cytosol_0)
   Genes: (kb|g.3043.peg.246) or (kb|g.3043.peg.3176)

7. LL-2,6-diaminoheptanedioate:2-oxoglutarate aminotransferase (rxn07441_c0), EC 2.6.1.83
   2-Oxoglutarate + LL-2,6-Diaminopimelate → H2O + L-Glutamate + H+ + tetrahydrodipicolinate  (cytosol_0)
   Genes: kb|g.3043.peg.3344